One subsystem of 550.0 (lanl/friendlyNets), a genome-scale metabolic model of Enterobacter cloacae: 29 reactions and 38 genes.
The model file names no subsystems; reactions are grouped by the subsystem or pathway that their identifiers have in BiGG, VMH, KEGG or MetaCyc, so a group may be only a fragment of its pathway.

1. Creatinine iminohydrolase, EC 3.5.4.1, 3.5.4.21
   Creatinine + H2O + H+ ⇌ N-Methylhydantoin + NH3  (cytosol)
   Genes: UYT30035.1

2. L-Arginine iminohydrolase, EC 3.5.3.6
   H2O + L-Arginine → Citrulline + NH3  (cytosol)
   Genes: UYT29251.1

3. N-acetyl-L-citrulline amidohydrolase, EC 3.5.1.16
   N-Acetyl-L-citrulline + H2O ⇌ Acetate + Citrulline  (cytosol)
   Genes: UYT29826.1

4. N2-Acetyl-L-ornithine amidohydrolase, EC 3.5.1.14, 3.5.1.16
   H2O + N-Acetylornithine ⇌ Acetate + Ornithine  (cytosol)
   Genes: UYT29826.1

5. L-ornithine carboxy-lyase (putrescine-forming), EC 4.1.1.17
   Ornithine + H+ → Putrescine + CO2  (cytosol)
   Genes: UYT30462.1 or UYT28452.1

6. putrescine:2-oxoglutarate aminotransferase, EC 2.6.1.29, 2.6.1.82
   2-Oxoglutarate + Putrescine ⇌ 4-Aminobutanal + L-Glutamate  (cytosol)
   Genes: UYT30260.1

7. N2-succinyl-L-ornithine:2-oxoglutarate 5-aminotransferase, EC 2.6.1.13, 2.6.1.81
   N2-Succinyl-L-ornithine + 2-Oxoglutarate ⇌ N-Succinyl-L-glutamate 5-semialdehyde + L-Glutamate  (cytosol)
   Genes: UYT27912.1

8. ATP:L-glutamate 5-phosphotransferase, EC 2.7.2.11
   ATP + L-Glutamate → L-Glutamyl 5-phosphate + ADP  (cytosol)
   Genes: UYT28926.1

9. L-glutamate-5-semialdehyde:NADP+ 5-oxidoreductase (phosphorylating), EC 1.2.1.41
   NADPH + H+ + L-Glutamyl 5-phosphate → L-Glutamate5-semialdehyde + NADP + Phosphate  (cytosol)
   Genes: UYT28925.1

10. L-Glutamate 5-semialdehyde:NAD+ oxidoreductase, EC 1.2.1.88, 1.5.1.12
   H2O + NAD + L-Glutamate5-semialdehyde → NADH + L-Glutamate + 2 H+  (cytosol)
   Genes: UYT28115.1

11. Acetyl-CoA:L-glutamate N-acetyltransferase, EC 2.3.1.1
   Acetyl-CoA + L-Glutamate → N-Acetyl-L-glutamate + CoA + H+  (cytosol)
   Genes: UYT27528.1 or UYT26893.1 or UYT29923.1 or UYT26881.1 or UYT30863.1 or UYT27531.1 or UYT27403.1 or UYT27524.1 or UYT30580.1

12. ATP:N-acetyl-L-glutamate 5-phosphotransferase, EC 2.7.2.8
   ATP + N-Acetyl-L-glutamate ⇌ n-acetylglutamyl-phosphate + ADP  (cytosol)
   Genes: UYT29828.1

13. N-acetyl-L-glutamate-5-semialdehyde:NADP+ 5-oxidoreductase (phosphrylating), EC 1.2.1.38
   NADPH + H+ + n-acetylglutamyl-phosphate → NADP + Phosphate + 2-Acetamido-5-oxopentanoate  (cytosol)
   Genes: UYT29827.1

14. N2-Acetyl-L-ornithine:2-oxoglutarate aminotransferase, EC 2.6.1.11
   N-Acetylornithine + 2-Oxoglutarate ⇌ 2-Acetamido-5-oxopentanoate + L-Glutamate  (cytosol)
   Genes: UYT30040.1

15. N-succinyl-L-glutamate amidohydrolase, EC 3.5.1.96
   H2O + N-Succinyl-L-glutamate ⇌ L-Glutamate + Succinate  (cytosol)
   Genes: UYT27908.1

16. L-glutamate 5-semialdehyde dehydratase (spontaneous)
   L-Glutamate5-semialdehyde → H2O + H+ + 1-Pyrroline-5-carboxylate  (cytosol)

17. Proline dehydrogenase, EC 1.5.99.8
   FAD + L-Proline ⇌ 1-Pyrroline-5-carboxylate + FADH2  (cytosol)
   Genes: UYT28115.1

18. L-Proline:NADP+ 5-oxidoreductase, EC 1.5.1.2
   NADP + L-Proline ⇌ NADPH + 2 H+ + 1-Pyrroline-5-carboxylate  (cytosol)
   Genes: UYT28868.1

19. L-Proline:NAD+ 5-oxidoreductase, EC 1.5.1.2
   NAD + L-Proline ⇌ NADH + 2 H+ + 1-Pyrroline-5-carboxylate  (cytosol)
   Genes: UYT28868.1

20. N-succinyl-L-glutamate 5-semialdehyde:NAD+ oxidoreductase, EC 1.2.1.-, 1.2.1.71
   H2O + NAD + N-Succinyl-L-glutamate 5-semialdehyde → N-Succinyl-L-glutamate + NADH + 2 H+  (cytosol)
   Genes: UYT27910.1

21. 4-Aminobutyraldehyde:NAD+ oxidoreductase, EC 1.2.1.3
   H2O + NADP + 4-Aminobutanal → NADPH + 2 H+ + GABA  (cytosol)
   Genes: UYT29555.1 or UYT29202.1

22. 4-aminobutanal:NAD+ 1-oxidoreductase, EC 1.2.1.-, 1.2.1.19, 1.2.1.3
   H2O + NAD + 4-Aminobutanal → NADH + 2 H+ + GABA  (cytosol)
   Genes: UYT27383.1 or UYT29555.1 or UYT29202.1

23. Carbamoyl-phosphate:L-ornithine carbamoyltransferase, EC 2.1.3.3
   Ornithine + Carbamoylphosphate → Phosphate + H+ + Citrulline  (cytosol)
   Genes: UYT29247.1 or UYT29253.1

24. 4-Guanidinobutanamide amidohydrolase, EC 3.5.1.4
   4-Guanidinobutanamide + H2O → 4-Guanidinobutanoate + NH3  (cytosol)
   Genes: UYT28944.1 or UYT28493.1

25. L-arginine carboxy-lyase (agmatine-forming), EC 4.1.1.19
   L-Arginine + H+ → Agmatine + CO2  (cytosol)
   Genes: UYT30495.1

26. Agmatine amidinohydrolase, EC 3.5.3.11
   H2O + Agmatine → Urea + Putrescine  (cytosol)
   Genes: UYT30496.1

27. succinyl-CoA:L-arginine N2-succinyltransferase, EC 2.3.1.109
   L-Arginine + Succinyl-CoA → N2-Succinyl-L-arginine + CoA + H+  (cytosol)
   Genes: UYT27911.1

28. N2-succinyl-L-arginine iminohydrolase (decarboxylating), EC 2.6.1.69, 3.5.3.23
   2 H2O + 2 H+ + N2-Succinyl-L-arginine → CO2 + 2 NH3 + N2-Succinyl-L-ornithine  (cytosol)
   Genes: UYT27909.1

29. Urea-1-carboxylate amidohydrolase, EC 3.5.1.54
   Allophanate + H2O + 3 H+ → 2 CO2 + 2 NH3  (cytosol)
   Genes: UYT28442.1 and UYT28441.1

Genes: UYT27912.1, UYT28926.1, UYT27528.1, UYT26893.1, UYT29923.1, UYT26881.1, UYT30863.1, UYT27531.1, UYT27403.1, UYT27524.1, UYT30580.1, UYT30035.1, UYT30462.1, UYT28452.1, UYT29251.1, UYT28115.1, UYT30040.1, UYT28944.1, UYT28493.1, UYT30260.1, UYT30495.1, UYT27911.1, UYT29828.1, UYT28868.1, UYT27910.1, UYT29826.1, UYT30496.1, UYT27908.1, UYT29555.1, UYT29202.1, UYT27383.1, UYT27909.1, UYT28925.1, UYT29827.1, UYT28442.1, UYT28441.1, UYT29247.1, UYT29253.1

Subsystem: Arginine and proline metabolism